Nucleotides and nucleic acids in an organism or community that the file does not name
Subsystem of SRR9220042.asm1 (Gibbons-Lab/2021_microbiome_course_data), a genome-scale metabolic model of an organism or community that the file does not name. It holds 5 reactions and 5 genes.
The model file names no subsystems; reactions are grouped by the subsystem or pathway that their identifiers have in BiGG, VMH, KEGG or MetaCyc, so a group may be only a fragment of its pathway.

1. 3  nucleotidase  guanosine 3  phosphate (3NUCLE4), EC 3.1.3.6
   Guanosine 3 phosphate + H2O ⇌ Guanosine + Phosphate  (cytosol)
   Genes: k141_25_17

2. Deoxycytidine kinase (ADADir), EC 2.7.1.145, 2.7.1.213, 2.7.1.74
   ATP + Deoxycytidine → ADP + DCMP + H+  (cytosol)
   Genes: k141_131_24

3. Phosphoribosylformylglycinamidine synthase (PRFGS_1), EC 6.3.5.3
   ATP + N2-Formyl-N1-(5-phospho-D-ribosyl)glycinamide + L-Glutamine + H2O → ADP + 2-(Formamido)-N1-(5-phospho-D-ribosyl)acetamidine + L-Glutamate + 2 H+ + Phosphate  (cytosol)
   Genes: k141_40_38

4. Phosphoribosylaminoimidazole synthetase (PRAIS_1), EC 6.3.3.1
   ATP + 2-(Formamido)-N1-(5-phospho-D-ribosyl)acetamidine → ADP + 5-amino-1-(5-phospho-D-ribosyl)imidazole + H+ + Phosphate  (cytosol)
   Genes: k141_135_42

5. Uricase (URIC), EC 1.7.3.3
   2 H2O + O2 + Urate → Allantoin + CO2 + Hydrogen peroxide  (cytosol)
   Genes: k141_65_7